Fatty acid activation in an organism or community that the file does not name
Subsystem of TannulataAnkara (maureencarey/paradigm), a genome-scale metabolic model of an organism or community that the file does not name. It holds 8 reactions and 3 genes.
The model file names no subsystems; reactions are grouped by the subsystem or pathway that their identifiers have in BiGG, VMH, KEGG or MetaCyc, so a group may be only a fragment of its pathway.

1. Fatty acid  CoA ligase  octadecanoate (FACOAL180), EC 6.2.1.3
   ATP + CoA + Octadecanoate (n-C18:0) → AMP + Diphosphate + Stearoyl-CoA (n-C18:0CoA)  (cytosol)
   Genes: TA15995-t26_1-p1 or TA20445-t26_1-p1

2. Linoleic acid:CoA ligase (AMP-forming) (FACOAL1821), EC 6.2.1.3
   ATP + CoA + Linoleic acid (all cis C18:2) n-6 → AMP + Linoleic coenzyme A + Diphosphate  (cytosol)
   Genes: TA18970-t26_1-p1

3. Fatty-acid--CoA ligase (octanoate) (FACOAL80), EC 6.2.1.3
   ATP + CoA + Octanoate (n-C8:0) → AMP + Octanoyl-CoA (n-C8:0CoA) + Diphosphate  (cytosol)
   Genes: TA15995-t26_1-p1

4. Fatty acid  CoA ligase  hexadecenoate (FACOAL161)
   ATP + CoA + Hexadecenoate (n-C16:1) → AMP + Hexadecenoyl-CoA (n-C16:1CoA) + Diphosphate  (cytosol)
   Genes: TA18970-t26_1-p1 or TA20445-t26_1-p1

5. Gamma-Linolenic acid:CoA ligase (AMP-forming) (FACOAL1831)
   ATP + CoA + Gamma-linolenic acid → AMP + Gamma-linolenoyl-CoA + Diphosphate  (cytosol)
   Genes: TA18970-t26_1-p1

6. Fatty acid  CoA ligase  hexadecanoate (FACOAL160), EC 6.2.1.3
   ATP + CoA + Hexadecanoate (n-C16:0) → AMP + Palmitoyl-CoA (n-C16:0CoA) + Diphosphate  (cytosol)
   Genes: TA15995-t26_1-p1 or TA18970-t26_1-p1 or TA20445-t26_1-p1

7. Fatty acid  CoA ligase  octadecenoate (FACOAL181)
   ATP + CoA + Octadecenoate (n-C18:1) → AMP + Octadecenoyl-CoA (n-C18:1CoA) + Diphosphate  (cytosol)
   Genes: TA18970-t26_1-p1 or TA20445-t26_1-p1

8. Alpha-Linolenic acid:CoA ligase (AMP-forming) (FACOAL1832), EC 6.2.1.3
   ATP + CoA + Alpha-Linolenic acid, C18:3, n-3 → AMP + Alpha-Linolenoyl-CoA + Diphosphate  (cytosol)
   Genes: TA18970-t26_1-p1

Genes: TA15995-t26_1-p1, TA20445-t26_1-p1, TA18970-t26_1-p1